KBase model GCF_000183345.1: Nicotinate and nicotinamide metabolism
Organism: Escherichia coli O83:H1 str. NRG 857C
15 reactions and 18 genes.
The model file names no subsystems; reactions are grouped by the subsystem or pathway that their identifiers have in BiGG, VMH, KEGG or MetaCyc, so a group may be only a fragment of its pathway.

1. NADPH:NAD+ oxidoreductase (B-specific) (rxn00083_c0), EC 1.6.1.1, 1.6.1.2, 1.6.1.3
   NAD + NADPH ⇌ NADH + NADP  (cytosol)
   Genes: NRG857_19805 or NRG857_08030 or NRG857_08025

2. ATP:NAD+ 2'-phosphotransferase (rxn00077_c0), EC 2.7.1.23
   ATP + NAD ⇌ NADP + ADP + H+  (cytosol)
   Genes: NRG857_12985

3. L-aspartate:oxygen oxidoreductase (rxn00338_c0), EC 1.4.3.16
   O2 + L-Aspartate → H2O2 + H+ + Iminoaspartate  (cytosol)
   Genes: NRG857_12785

4. glycerone phosphate:iminosuccinate alkyltransferase (cyclizing) (rxn02988_c0), EC 2.5.1.72
   Glycerone-phosphate + Iminoaspartate → 2 H2O + Phosphate + Quinolinate  (cytosol)
   Genes: NRG857_03315

5. Nicotinate-nucleotide:pyrophosphate phosphoribosyltransferase (carboxylating) (rxn02402_c0), EC 2.4.2.19
   H+ + PRPP + Quinolinate → CO2 + PPi + Nicotinate ribonucleotide  (cytosol)
   Genes: NRG857_00545

6. Nicotinate D-ribonucleotide phosphohydrolase (rxn02400_c0), EC 3.1.3.5
   H2O + Nicotinate ribonucleotide → Phosphate + Nicotinate D-ribonucleoside  (cytosol)
   Genes: NRG857_19680 and NRG857_02275 and NRG857_19690 and NRG857_19685

7. Nicotinate D-ribonucleoside:orthophosphate ribosyltransferase (rxn01647_c0), EC 2.4.2.1
   Phosphate + Nicotinate D-ribonucleoside ⇌ H+ + Niacin + Ribose 1-phosphate  (cytosol)
   Genes: NRG857_22170

8. Nicotinate D-ribonucleotide:diphosphate phosphoribosyltransferase (rxn01265_c0), EC 2.4.2.11
   PPi + Nicotinate ribonucleotide ⇌ PRPP + Niacin  (cytosol)
   Genes: NRG857_04255

9. N-Ribosylnicotinamide:orthophosphate ribosyltransferase (rxn01646_c0), EC 2.4.2.1
   Phosphate + N-Ribosylnicotinamide ⇌ H+ + Nicotinamide + Ribose 1-phosphate  (cytosol)
   Genes: NRG857_22170

10. Nicotinamide amidohydrolase (rxn00938_c0), EC 3.5.1.19, 3.5.1.4
   H2O + Nicotinamide → NH3 + Niacin  (cytosol)
   Genes: NRG857_08855

11. ATP:nicotinamide-nucleotide adenylyltransferase (rxn02155_c0), EC 2.7.7.1, 2.7.7.18
   ATP + Nicotinate ribonucleotide ⇌ PPi + Deamido-NAD  (cytosol)
   Genes: NRG857_02910

12. deamido-NAD+:ammonia ligase (AMP-forming) (rxn00138_c0), EC 6.3.1.5, 6.3.5.1
   ATP + NH3 + Deamido-NAD → NAD + PPi + AMP + 2 H+  (cytosol)
   Genes: NRG857_08715

13. Nicotinamide ribonucleotide phosphohydrolase (rxn01670_c0), EC 3.1.3.5
   H2O + Nicotinamide ribonucleotide → Phosphate + N-Ribosylnicotinamide  (cytosol)
   Genes: (NRG857_19680 and NRG857_19685 and NRG857_19690 and NRG857_02275) or NRG857_20300

14. ATP:N-ribosylnicotinamide 5'-phosphotransferase (rxn01671_c0), EC 2.7.1.22
   ATP + N-Ribosylnicotinamide ⇌ ADP + H+ + Nicotinamide ribonucleotide  (cytosol)
   Genes: NRG857_22200

15. ATP:nicotinamide-nucleotide adenylyltransferase (rxn00105_c0), EC 2.7.7.1, 2.7.7.18
   ATP + Nicotinamide ribonucleotide ⇌ NAD + PPi  (cytosol)
   Genes: NRG857_22200